Path2Models BMID000000140521: Butanoate metabolism
Organism: Tepidanaerobacter acetatoxydans (strain DSM 21804 / JCM 16047 / Re1)
10 reactions and 20 genes.
The model assigns no subsystems; reactions are grouped by the KEGG pathway of their KEGG reaction, so a group may be only a fragment of its pathway. Arrows are two-way because the pipeline did not curate directions.

1. (3R)-3-Hydroxybutanoyl-CoA hydro-lyase (MNXR154_i), EC 1.1.1.36, 4.2.1.55
   H2O + crotonoyl-CoA(4-) <=> (R)-3-hydroxybutanoyl-CoA(4-)  (intracellular)
   Genes: TepRe1_1825
   KEGG R03027

2. (S)-3-Hydroxybutanoyl-CoA:NADP+ oxidoreductase (MNXR5688_i), EC 1.1.1.157, 1.1.1.35
   H(+) + acetoacetyl-CoA(4-) + NADPH <=> (S)-3-hydroxybutanoyl-CoA(4-) + NADP(+)  (intracellular)
   Genes: TepRe1_1952
   KEGG R01976

3. (S)-3-Hydroxybutanoyl-CoA:NAD+ oxidoreductase (MNXR2899_i), EC 1.1.1.157, 1.1.1.211, 1.1.1.35
   H(+) + NADH(2-) + acetoacetyl-CoA(4-) <=> (S)-3-hydroxybutanoyl-CoA(4-) + NAD(+)  (intracellular)
   Genes: TepRe1_1952
   KEGG R01975

4. (S)-3-Hydroxybutanoyl-CoA hydro-lyase (MNXR1863_i), EC 4.2.1.-, 4.2.1.116, 4.2.1.17, 4.2.1.55
   H2O + crotonoyl-CoA(4-) <=> (S)-3-hydroxybutanoyl-CoA(4-)  (intracellular)
   Genes: TepRe1_1825
   KEGG R03026

5. ATP:butanoate 1-phosphotransferase (MNXR6040_i), EC 2.7.2.7
   ATP + butyrate <=> butanoyl phosphate(2-) + ADP  (intracellular)
   Genes: TepRe1_2227
   KEGG R01688

6. butanoyl-CoA:phosphate butanoyltransferase (MNXR5821_i), EC 2.3.1.19
   CoA + butanoyl phosphate(2-) <=> butanoyl-CoA + phosphate  (intracellular)
   Genes: TepRe1_2228
   KEGG R01174

7. Succinate:ubiquinone oxidoreductase (MNXR35686_i), EC 1.3.5.1
   succinate(2-) + Ubiquinone <=> Ubiquinol + fumarate(2-)  (intracellular)
   Genes: TepRe1_0409
   KEGG R02164

8. pyruvate:ferredoxin 2-oxidoreductase (CoA-acetylating) (MNXR56605_i), EC 1.2.7.-, 1.2.7.1
   H(+) + CO(2) + reduced ferredoxin + acetyl-CoA(4-) <=> CoA + oxidized ferredoxin + pyruvate  (intracellular)
   Genes: TepRe1_2200 or TepRe1_2201 or TepRe1_2202 or TepRe1_2203 or TepRe1_0044 or TepRe1_0308 or TepRe1_0556 or TepRe1_0642 or TepRe1_0643 or TepRe1_0644 or TepRe1_0645 or TepRe1_1988
   KEGG R01196

9. pyruvate:pyruvate acetaldehydetransferase (decarboxylating) (MNXR392_i), EC 2.2.1.6, 4.1.3.18
   H(+) + 2 pyruvate <=> CO(2) + 2-acetyllactate  (intracellular)
   Genes: TepRe1_1936 or TepRe1_1942 or TepRe1_1943
   KEGG R00006, R00226

10. Acetyl-CoA:formate C-acetyltransferase (MNXR4175_i), EC 1.97.1.4, 2.3.1.54
   CoA + pyruvate <=> acetyl-CoA(4-) + formate  (intracellular)
   Genes: TepRe1_0044 or TepRe1_0308 or TepRe1_0556 or TepRe1_0642 or TepRe1_0643 or TepRe1_0644 or TepRe1_0645 or TepRe1_2200 or TepRe1_2201 or TepRe1_2202 or TepRe1_2203
   KEGG R00212

Genes: TepRe1_2200, TepRe1_2201, TepRe1_2202, TepRe1_2203, TepRe1_0044, TepRe1_0308, TepRe1_0556, TepRe1_0642, TepRe1_0643, TepRe1_0644, TepRe1_0645, TepRe1_1988, TepRe1_1936, TepRe1_1942, TepRe1_1943, TepRe1_1825, TepRe1_1952, TepRe1_2228, TepRe1_2227, TepRe1_0409